Cardiolipin Biosynthesis CL(a-13:0/i-13:0/a-25:0/i-15:0) (SMP0045676, PW046582)

Organism: Homo sapiens
Category: Disease

Reactions and transport:
1. NADH + Dihydroxyacetone phosphate + Hydrogen Ion => NAD + Glycerol 3-phosphate; catalysed by Glycerol-3-phosphate dehydrogenase [NAD(+)], cytoplasmic (GPD1)
2. Anteisotridecanoyl-CoA + Glycerol 3-phosphate => Coenzyme A + LPA(a-13:0/0:0); catalysed by Glycerol-3-phosphate acyltransferase 1, mitochondrial (GPAM)
3. LPA(a-13:0/0:0) + Isotridecanoyl-CoA => Coenzyme A + PA(a-13:0/i-13:0); catalysed by 1-acyl-sn-glycerol-3-phosphate acyltransferase epsilon (AGPAT5)
4. Cytidine triphosphate + PA(a-13:0/i-13:0) => CDP-DG(a-13:0/i-13:0) + Pyrophosphate; catalysed by Phosphatidate cytidylyltransferase 2 (CDS2); EC 2.7.7.41
5. CDP-DG(a-13:0/i-13:0) + Glycerol 3-phosphate => Cytidine monophosphate + PGP(a-13:0/i-13:0); catalysed by CDP-diacylglycerol--glycerol-3-phosphate 3-phosphatidyltransferase, mitochondrial (PGS1); EC 2.7.8.5
6. PGP(a-13:0/i-13:0) + Water => PG(a-13:0/i-13:0) + Phosphate; catalysed by Phosphatidylglycerophosphatase and protein-tyrosine phosphatase 1 (PTPMT1)
7. CDP-DG(a-25:0/i-15:0) + PG(a-13:0/i-13:0) => Cytidine monophosphate + CL(a-13:0/i-13:0/a-25:0/i-15:0); catalysed by Cardiolipin synthase (CRLS1)

Linked pathways:
Glycolysis via Dihydroxyacetone phosphate

Proteins:
Phosphatidate cytidylyltransferase 2 (CDS2, O95674); Cardiolipin synthase (CRLS1, Q9UJA2); CDP-diacylglycerol--glycerol-3-phosphate 3-phosphatidyltransferase, mitochondrial (PGS1, Q32NB8); Glycerol-3-phosphate acyltransferase 1, mitochondrial (GPAM, Q9HCL2); Glycerol-3-phosphate dehydrogenase [NAD(+)], cytoplasmic (GPD1, P21695); Phosphatidylglycerophosphatase and protein-tyrosine phosphatase 1 (PTPMT1, Q8WUK0); 1-acyl-sn-glycerol-3-phosphate acyltransferase epsilon (AGPAT5, Q9NUQ2)

Metabolites:
Anteisotridecanoyl-CoA; CDP-DG(a-13:0/i-13:0); CDP-DG(a-25:0/i-15:0); CL(a-13:0/i-13:0/a-25:0/i-15:0); Coenzyme A; Cytidine monophosphate; Cytidine triphosphate; Dihydroxyacetone phosphate; Glycerol 3-phosphate; Hydrogen Ion; Isotridecanoyl-CoA; LPA(a-13:0/0:0); NAD; NADH; PA(a-13:0/i-13:0); PG(a-13:0/i-13:0); PGP(a-13:0/i-13:0); Phosphate; Pyrophosphate; Water

Description:
Cardiolipin (CL) is an important component of the inner mitochondrial membrane where it constitutes about 20% of the total lipid composition. It is essential for the optimal function of numerous enzymes that are involved in mitochondrial energy metabolism. (Wikipedia) Cardiolipin biosynthesis occurs mainly in the mitochondria, but there also exists an alternative synthesis route for CDP-diacylglycerol that takes place in the endoplasmic reticulum. This second route may supplement this pathway. All membrane-localized enzymes are coloured dark green in the image. First, dihydroxyacetone phosphate (or glycerone phosphate) from glycolysis is used by the cytosolic enzyme glycerol-3-phosphate dehydrogenase [NAD(+)] to synthesize sn-glycerol 3-phosphate. Second, the mitochondrial outer membrane enzyme glycerol-3-phosphate acyltransferase esterifies an acyl-group to the sn-1 position of sn-glycerol 3-phosphate to form 1-acyl-sn-glycerol 3-phosphate (lysophosphatidic acid or LPA). Third, the enzyme 1-acyl-sn-glycerol-3-phosphate acyltransferase converts LPA into phosphatidic acid (PA or 1,2-diacyl-sn-glycerol 3-phosphate) by esterifying an acyl-group to the sn-2 position of the glycerol backbone. PA is then transferred to the inner mitochondrial membrane to continue cardiolipin synthesis. Fourth, magnesium-dependent phosphatidate cytidylyltransferase catalyzes the conversion of PA into CDP-diacylglycerol. Fifth, CDP-diacylglycerol--glycerol-3-phosphate 3-phosphatidyltransferase synthesizes phosphatidylglycerophosphate (PGP). Sixth, phosphatidylglycerophosphatase and protein-tyrosine phosphatase dephosphorylates PGP to form phosphatidylglycerol (PG). Last, cardiolipin synthase catalyzes the synthesis of cardiolipin by transferring a phosphatidyl group from a second CDP-diacylglycerol to PG. It requires a divalent metal cation cofactor. Newly synthesized cardiolipins undergo remodeling, a process carried out by the enzyme tafazzin. A mutated tafazzin gene disrupts this post-synthetic remodeling and causes Barth syndrome (BTHS), an X-linked human disease (PMID: 16973164). BTHS patients seem to lack acyl specificity and consequently, many potential cardiolipin species can exist (PMID: 16226238).

References:
PMID 16678169, PMID 21173190, PMID 22409430, PMID 18238778, PMID 16460752, PMID 24549054, PMID 7772607, PMID 14702039, PMID 17974005